B_wexlerae (DriesClose/Validation-PaRMMoSaHN): jasmonic acid biosynthesis
Organism: an organism or community that the file does not name
6 reactions and 2 genes.

1. 8-[(1R,2R)-3-oxo-2-{(Z)-pent-2-enyl}cyclopentyl]octanoate:NADP+ 4-oxidoreductase (rxn02441_c0), EC 1.3.1.42
   NADP + OPC-8:0 <=> H+ + NADPH + 12-OPDA  (cytosol)
   Genes: KMAKEL_21550
   KEGG R03401; MetaNetX MNXR108148

2. acyl-CoA oxidase (octadecanoyl-CoA), peroxisomal (rxn09475_c0), EC 1.3.3.6
   H+ + O2 + strcoa => H2O2 + (2E)-Octadecenoyl-CoA  (cytosol)
   Genes: KMAKEL_15255

3. acyl-CoA oxidase (hexadecanoyl-CoA), peroxisomal (rxn09476_c0), EC 1.3.3.6
   O2 + Palmitoyl-CoA => H2O2 + (2E)-Hexadecenoyl-CoA  (cytosol)
   Genes: KMAKEL_15255

4. acyl-CoA oxidase (rxn09477_c0), EC 1.3.3.6
   O2 + Myristoyl-CoA => H2O2 + (2E)-Tetradecenoyl-CoA  (cytosol)
   Genes: KMAKEL_15255

5. acyl-CoA oxidase (dodecanoyl-CoA), peroxisomal (rxn09478_c0), EC 1.3.3.6
   O2 + Lauroyl-CoA => H2O2 + (2E)-Dodecenoyl-CoA  (cytosol)
   Genes: KMAKEL_15255

6. acyl-CoA oxidase (decanoyl-CoA), peroxisomal (rxn09479_c0), EC 1.3.3.6
   O2 + Decanoyl-CoA => H2O2 + (2E)-Decenoyl-CoA  (cytosol)
   Genes: KMAKEL_15255

Genes: KMAKEL_21550, KMAKEL_15255